Cardiolipin Biosynthesis CL(16:1(8Z)/16:1(8Z)/20:4(5Z,8Z,11Z,14Z)/16:1(8Z)) (SMP0209295)

Organism: Homo sapiens
Category: Metabolite Pathway / Metabolic

Summary
Cardiolipin (CL) is an important component of the inner mitochondrial membrane where it constitutes about 20% of the total lipid composition. It is essential for the optimal function of numerous enzymes that are involved in mitochondrial energy metabolism (Wikipedia). Cardiolipin biosynthesis occurs mainly in the mitochondria, but there also exists an alternative synthesis route for CDP-diacylglycerol that takes place in the endoplasmic reticulum. This second route may supplement this pathway. All membrane-localized enzymes are coloured dark green in the image. First, dihydroxyacetone phosphate (or glycerone phosphate) from glycolysis is used by the cytosolic enzyme glycerol-3-phosphate dehydrogenase [NAD(+)] to synthesize sn-glycerol 3-phosphate. Second, the mitochondrial outer membrane enzyme glycerol-3-phosphate acyltransferase esterifies an acyl-group to the sn-1 position of sn-glycerol 3-phosphate to form 1-acyl-sn-glycerol 3-phosphate (lysophosphatidic acid or LPA). Third, the enzyme 1-acyl-sn-glycerol-3-phosphate acyltransferase converts LPA into phosphatidic acid (PA or 1,2-diacyl-sn-glycerol 3-phosphate) by esterifying an acyl-group to the sn-2 position of the glycerol backbone. PA is then transferred to the inner mitochondrial membrane to continue cardiolipin synthesis. Fourth, magnesium-dependent phosphatidate cytidylyltransferase catalyzes the conversion of PA into CDP-diacylglycerol. Fifth, CDP-diacylglycerol--glycerol-3-phosphate 3-phosphatidyltransferase synthesizes phosphatidylglycerophosphate (PGP). Sixth, phosphatidylglycerophosphatase and protein-tyrosine phosphatase dephosphorylates PGP to form phosphatidylglycerol (PG). Last, cardiolipin synthase catalyzes the synthesis of cardiolipin by transferring a phosphatidyl group from a second CDP-diacylglycerol to PG. It requires a divalent metal cation cofactor.

References
PMID 16678169, PMID 21173190, PMID 22409430, PMID 16460752, PMID 24549054, PMID 7772607, PMID 14702039, PMID 17974005